Transport, extracellular in Clostridium beijerinckii NCIMB 8052 (part 2 of 2)
Subsystem of AGORA2 Clostridium beijerinckii NCIMB 8052, a genome-scale metabolic model of Clostridium beijerinckii NCIMB 8052, version 2.01. It holds 173 reactions and 267 genes.

- Hydrogen [cytosol] ⇌ Hydrogen [extracellular space]. hydrogen transport, no gene assigned. MetaNetX MNXR69200.
- ATP [cytosol] + Water [cytosol] + Protoheme [extracellular space] → ADP [cytosol] + proton [cytosol] + Protoheme [cytosol] + hydrogenphosphate [cytosol]. Heme transport via ABC system (EC 3.6.3.41), no gene assigned. MetaNetX MNXR76153.
- ATP [cytosol] + Water [cytosol] + hexanesulfonate [extracellular space] → ADP [cytosol] + proton [cytosol] + hexanesulfonate [cytosol] + hydrogenphosphate [cytosol]. hexanesulfonate transport via ABC system, encoded by g.689.peg.4045 and (g.689.peg.4804 or g.689.peg.4129) and (g.689.peg.4163 or g.689.peg.494). MetaNetX MNXR79916.
- ATP [cytosol] + Water [cytosol] + Hg2+ [cytosol] → ADP [cytosol] + proton [cytosol] + Hg2+ [extracellular space] + hydrogenphosphate [cytosol]. Mercury (Hg+2) ABC transporter, encoded by g.689.peg.4634. MetaNetX MNXR2956.
- Hypoxanthine [extracellular space] ⇌ Hypoxanthine [cytosol]. Hypoxanthine Transport, encoded by g.689.peg.1367 or g.689.peg.3657. MetaNetX MNXR100749.
- ATP [cytosol] + Water [cytosol] + L-isoleucine [extracellular space] → ADP [cytosol] + proton [cytosol] + L-isoleucine [cytosol] + hydrogenphosphate [cytosol]. L-isoleucine transport via ABC system, encoded by 290402.41.1820_22.peg or 290402.41.1821_23.peg or 290402.41.1822_26.peg or 290402.41.1823_25.peg or 290402.41.1824_24.peg or 290402.41.2868_24.peg or 290402.41.2869_25.peg or 290402.41.2870_26.peg or 290402.41.2871_23.peg or 290402.41.2872_22.peg or 290402.41.5237_22.peg or 290402.41.5238_23.peg or 290402.41.5239_26.peg or 290402.41.5240_25.peg or 290402.41.5241_24.peg. MetaNetX MNXR3094.
- proton [extracellular space] + L-isoleucine [extracellular space] ⇌ proton [cytosol] + L-isoleucine [cytosol]. L-isoleucine reversible transport via proton symport, encoded by g.689.peg.943. MetaNetX MNXR3095.
- proton [extracellular space] + myo-inositol [extracellular space] ⇌ proton [cytosol] + myo-inositol [cytosol]. Transport of Inositol via Proton Symport (EC 2.6.1.42), encoded by g.689.peg.4873. MetaNetX MNXR3112.
- ATP [cytosol] + Water [cytosol] + Isethionic acid [extracellular space] → ADP [cytosol] + proton [cytosol] + Isethionic acid [cytosol] + hydrogenphosphate [cytosol]. isethionate transport via ABC system, encoded by g.689.peg.4045 and (g.689.peg.494 or g.689.peg.4163) and (g.689.peg.4129 or g.689.peg.4804). MetaNetX MNXR3136.
- potassium [extracellular space] ⇌ potassium [cytosol]. potassium transport via uniport reversible (facilitated diffusion), no gene assigned. MetaNetX MNXR3189.
- proton [extracellular space] + Lactulose [extracellular space] ⇌ proton [cytosol] + Lactulose [cytosol]. Lactulose transport via proton symport, no gene assigned.
- ATP [cytosol] + Water [cytosol] + Lactose [extracellular space] → ADP [cytosol] + proton [cytosol] + Lactose [cytosol] + hydrogenphosphate [cytosol]. lactose transport via ABC system (import), no gene assigned. MetaNetX MNXR3207.
- L-cysteate(1-) [extracellular space] + ATP [cytosol] + Water [cytosol] → L-cysteate(1-) [cytosol] + ADP [cytosol] + proton [cytosol] + hydrogenphosphate [cytosol]. L-cysteate transport via ABC system, encoded by (g.689.peg.4129 or g.689.peg.4804) and (g.689.peg.494 or g.689.peg.4163) and g.689.peg.4045. MetaNetX MNXR27800.
- ATP [cytosol] + Water [cytosol] + L-leucine [extracellular space] → ADP [cytosol] + proton [cytosol] + L-leucine [cytosol] + hydrogenphosphate [cytosol]. L-leucine transport via ABC system, encoded by 290402.41.1820_22.peg or 290402.41.1821_23.peg or 290402.41.1822_26.peg or 290402.41.1823_25.peg or 290402.41.1824_24.peg or 290402.41.2868_24.peg or 290402.41.2869_25.peg or 290402.41.2870_26.peg or 290402.41.2871_23.peg or 290402.41.2872_22.peg or 290402.41.5237_22.peg or 290402.41.5238_23.peg or 290402.41.5239_26.peg or 290402.41.5240_25.peg or 290402.41.5241_24.peg. MetaNetX MNXR3222.
- proton [extracellular space] + L-leucine [extracellular space] ⇌ proton [cytosol] + L-leucine [cytosol]. L-leucine reversible transport via proton symport, encoded by g.689.peg.943. MetaNetX MNXR3223.
- proton [extracellular space] + L-lysine [cytosol] → proton [cytosol] + L-lysine [extracellular space]. L-lysine transport out via proton antiport (cytoplasm to extracellular), encoded by g.689.peg.2285 or g.689.peg.2108.
- proton [extracellular space] + L-lactate [extracellular space] ⇌ proton [cytosol] + L-lactate [cytosol]. L-Lactate Reversible Transport via Proton Symport, encoded by g.689.peg.2954. MetaNetX MNXR101277.
- ATP [cytosol] + Water [cytosol] + Maltohexaose [extracellular space] → ADP [cytosol] + proton [cytosol] + Maltohexaose [cytosol] + hydrogenphosphate [cytosol]. maltohexaose transport via ABC system, encoded by (g.689.peg.1232 or g.689.peg.2479) or (g.689.peg.1131 or g.689.peg.2526) or g.689.peg.5287. MetaNetX MNXR55687.
- ATP [cytosol] + Water [cytosol] + maltotriose [extracellular space] → ADP [cytosol] + proton [cytosol] + maltotriose [cytosol] + hydrogenphosphate [cytosol]. Maltotriose transport via ABC system (EC 3.6.3), encoded by unknown gene and g.689.peg.5287 and (g.689.peg.1232 or g.689.peg.2479) and (g.689.peg.2526 or g.689.peg.1131). MetaNetX MNXR55689.
- ATP [cytosol] + Water [cytosol] + Maltose [extracellular space] → ADP [cytosol] + proton [cytosol] + Maltose [cytosol] + hydrogenphosphate [cytosol]. maltose transport via ABC system (EC 3.6.3.19), encoded by g.689.peg.5287 or ((g.689.peg.5014 or g.689.peg.396) and g.689.peg.5277 and g.689.peg.5245) or g.689.peg.5287 or ((g.689.peg.2526 or g.689.peg.1131) and (g.689.peg.1232 or g.689.peg.2479) and unknown gene). MetaNetX MNXR3403.
- Maltose [extracellular space] + Phosphoenolpyruvate [cytosol] → Maltose 6-phosphate [cytosol] + Pyruvate [cytosol]. maltose transport via PEP:Pyr PTS, encoded by (g.689.peg.4383 or g.689.peg.4174 or g.689.peg.4528) and g.689.peg.1464 and g.689.peg.919 and (g.689.peg.4174 or g.689.peg.4528 or g.689.peg.4383). MetaNetX MNXR3404.
- ATP [cytosol] + Water [cytosol] + mannotriose (beta-1,4) [extracellular space] → ADP [cytosol] + proton [cytosol] + mannotriose (beta-1,4) [cytosol] + hydrogenphosphate [cytosol]. mannotriose transport via ABC transporter, no gene assigned.
- ATP [cytosol] + Water [cytosol] + D-Mannose [extracellular space] → ADP [cytosol] + proton [cytosol] + D-Mannose [cytosol] + hydrogenphosphate [cytosol]. mannose transport via ABC transporter, no gene assigned.
- D-Mannose [extracellular space] + Phosphoenolpyruvate [cytosol] → D-Mannose 6-phosphate [cytosol] + Pyruvate [cytosol]. D-mannose transport via PEP:Pyr PTS, encoded by (g.689.peg.5251 or g.689.peg.2990 or g.689.peg.3113 or g.689.peg.4764 or g.689.peg.5042 or g.689.peg.4350 or g.689.peg.5227) or (g.689.peg.919 and (g.689.peg.3745 or g.689.peg.5299 or g.689.peg.5027 or g.689.peg.4076 or g.689.peg.5200 or g.689.peg.4495) and g.689.peg.1464 and (g.689.peg.5109 or g.689.peg.4518 or g.689.peg.4629 or g.689.peg.189 or g.689.peg.5298 or g.689.peg.2598 or g.689.peg.5165 or g.689.peg.3913) and (g.689.peg.3794 or g.689.peg.2230 or g.689.peg.4327 or g.689.peg.4521 or g.689.peg.5265 or g.689.peg.5145 or g.689.peg.2598 or g.689.peg.2651 or g.689.peg.5165)). MetaNetX MNXR3429.
- methanol [extracellular space] ⇌ methanol [cytosol]. Methanol Diffusion, no gene assigned. MetaNetX MNXR101464.
- ATP [cytosol] + Water [cytosol] + L-methionyl-L-alanine [extracellular space] → ADP [cytosol] + proton [cytosol] + L-methionyl-L-alanine [cytosol] + hydrogenphosphate [cytosol]. L-methionyl-L-alanine transport via ABC system, encoded by (g.689.peg.3457 or g.689.peg.4408) or (g.689.peg.4334 or g.689.peg.3190) or (g.689.peg.3060 or g.689.peg.4695) or (g.689.peg.3558 or g.689.peg.2714 or g.689.peg.4310). MetaNetX MNXR79907.
- ATP [cytosol] + Water [cytosol] + D-Methionine [extracellular space] → ADP [cytosol] + proton [cytosol] + D-Methionine [cytosol] + hydrogenphosphate [cytosol]. D-methionine transport via ABC system, encoded by (g.689.peg.4410 or g.689.peg.4331) and (g.689.peg.4938 or g.689.peg.4265) and unknown gene. MetaNetX MNXR3489.
- ATP [cytosol] + Water [cytosol] + L-Methionine Sulfoxide [extracellular space] → ADP [cytosol] + proton [cytosol] + L-Methionine Sulfoxide [cytosol] + hydrogenphosphate [cytosol]. L-methionine S-oxide transport via ABC system, encoded by (g.689.peg.4938 or g.689.peg.4265) and (g.689.peg.4410 or g.689.peg.4331) and unknown gene. MetaNetX MNXR3496.
- ATP [cytosol] + Water [cytosol] + L-methionine-R-sulfoxide [extracellular space] → ADP [cytosol] + proton [cytosol] + L-methionine-R-sulfoxide [cytosol] + hydrogenphosphate [cytosol]. L-methionine R-oxide transport via ABC system, encoded by unknown gene and (g.689.peg.4938 or g.689.peg.4265) and (g.689.peg.4410 or g.689.peg.4331). MetaNetX MNXR27805.
- Menaquinone 7 [extracellular space] → Menaquinone 7 [cytosol]. Menaquinone secretion (menaquinone 7), no gene assigned. MetaNetX MNXR80882.
- D-Mannitol [extracellular space] + Phosphoenolpyruvate [cytosol] → D-Mannitol 1-phosphate [cytosol] + Pyruvate [cytosol]. mannitol transport via PEP:Pyr PTS, encoded by g.689.peg.1134 and g.689.peg.919 and g.689.peg.1382 and g.689.peg.1464 and g.689.peg.1382. MetaNetX MNXR38088.
- proton [extracellular space] + Mn2+ [extracellular space] → proton [cytosol] + Mn2+ [cytosol]. manganese transport in via proton symport, encoded by g.689.peg.2755 or g.689.peg.220 or g.689.peg.3352. MetaNetX MNXR69476.
- ATP [cytosol] + Water [cytosol] + Molybdate [extracellular space] → ADP [cytosol] + proton [cytosol] + Molybdate [cytosol] + hydrogenphosphate [cytosol]. molybdate transport via ABC system (EC 3.6.3.29), encoded by g.689.peg.1976. MetaNetX MNXR3623.
- ATP [cytosol] + Water [cytosol] + 3-(n-Morpholino)Propanesulfonic Acid [extracellular space] → ADP [cytosol] + proton [cytosol] + 3-(n-Morpholino)Propanesulfonic Acid [cytosol] + hydrogenphosphate [cytosol]. MOPS transport via ABC system, encoded by g.689.peg.4045 and (g.689.peg.4163 or g.689.peg.494) and (g.689.peg.4804 or g.689.peg.4129). MetaNetX MNXR79918.
- ATP [cytosol] + Water [cytosol] + methanesulfonate [extracellular space] → ADP [cytosol] + proton [cytosol] + methanesulfonate [cytosol] + hydrogenphosphate [cytosol]. methanesulfonate transport via ABC system (periplasm), encoded by (g.689.peg.4163 or g.689.peg.494) and (g.689.peg.4804 or g.689.peg.4129) and g.689.peg.4045. MetaNetX MNXR3635.
- ATP [cytosol] + Water [cytosol] + Nicotinate [extracellular space] → ADP [cytosol] + proton [cytosol] + Nicotinate [cytosol] + hydrogenphosphate [cytosol]. Nicotinic acid transport in via ABC transporter, encoded by 290402.41.1445.peg.
- proton [extracellular space] + Sodium [cytosol] ⇌ proton [cytosol] + Sodium [extracellular space]. Sodium Proton Antiporter (H:Na Is 1:1), encoded by (g.689.peg.880 or g.689.peg.2946) or (g.689.peg.2517 or g.689.peg.2252) or (unknown gene and (g.689.peg.2252 or g.689.peg.2517)). MetaNetX MNXR101803.
- Ammonium [extracellular space] ⇌ Ammonium [cytosol]. Transport of Ammonium ion (EC 3.2.1.18), no gene assigned. MetaNetX MNXR82602.
- O2 [extracellular space] ⇌ O2 [cytosol]. O2 Transport (Diffusion), no gene assigned. MetaNetX MNXR102090.
- ATP [cytosol] + Water [cytosol] + Lead [cytosol] → ADP [cytosol] + proton [cytosol] + Lead [extracellular space] + hydrogenphosphate [cytosol]. Lead (Pb+2) ABC transporter, encoded by g.689.peg.4634. MetaNetX MNXR94339.
- proton [extracellular space] + p-Cresol [extracellular space] ⇌ proton [cytosol] + p-Cresol [cytosol]. p-cresol transport via proton symport, no gene assigned.
- Pimelate [extracellular space] ⇌ Pimelate [cytosol]. pimelate transport via diffusion, reversible, no gene assigned.
- ATP [cytosol] + Water [cytosol] + hydrogenphosphate [extracellular space] → ADP [cytosol] + proton [cytosol] + 2 hydrogenphosphate [cytosol]. phosphate transport via ABC system (EC 3.6.3.27), encoded by g.689.peg.887 and g.689.peg.119 and g.689.peg.749 and g.689.peg.102. MetaNetX MNXR4293.
- proton [extracellular space] + hydrogenphosphate [extracellular space] ⇌ proton [cytosol] + hydrogenphosphate [cytosol]. Transport of Orthophosphate (EC 3.2.1.18), encoded by g.689.peg.306. MetaNetX MNXR4295.
- ATP [cytosol] + Water [cytosol] + (R)-Pantothenate [extracellular space] → ADP [cytosol] + proton [cytosol] + hydrogenphosphate [cytosol] + (R)-Pantothenate [cytosol]. Pantothenate transport via ECF transporter, no gene assigned.
- proton [cytosol] + Propionate [cytosol] ⇌ proton [extracellular space] + Propionate [extracellular space]. Propionate transport via proton symport reversible, no gene assigned.
- Diphosphate [cytosol] → Diphosphate [extracellular space]. Diphosphate exporter, encoded by g.689.peg.306.
- ATP [cytosol] + Water [cytosol] + L-proline [extracellular space] → ADP [cytosol] + proton [cytosol] + hydrogenphosphate [cytosol] + L-proline [cytosol]. L-proline transport via ABC system, encoded by g.689.peg.2201 or g.689.peg.2669 or g.689.peg.2049. MetaNetX MNXR4453.
- Sodium [extracellular space] + L-proline [extracellular space] ⇌ Sodium [cytosol] + L-proline [cytosol]. proline transporter, encoded by g.689.peg.5065. MetaNetX MNXR4455.
- ATP [cytosol] + Water [cytosol] + Pyridoxamine [extracellular space] → ADP [cytosol] + proton [cytosol] + hydrogenphosphate [cytosol] + Pyridoxamine [cytosol]. Pyridoxamine transport via ECF transporter, no gene assigned.
- ATP [cytosol] + Water [cytosol] + Pyridoxine [extracellular space] → ADP [cytosol] + proton [cytosol] + hydrogenphosphate [cytosol] + Pyridoxine [cytosol]. Pyridoxine transport via ECF transporter, encoded by 290402.41.1004_18.peg or 290402.41.782_18.peg.
- ATP [cytosol] + Water [cytosol] + Pyridoxal [extracellular space] → ADP [cytosol] + proton [cytosol] + hydrogenphosphate [cytosol] + Pyridoxal [cytosol]. Pyridoxal transport via ECF transporter, no gene assigned.
- ATP [cytosol] + Water [cytosol] + Raffinose [extracellular space] → ADP [cytosol] + proton [cytosol] + hydrogenphosphate [cytosol] + Raffinose [cytosol]. raffinose transport via ABC system (import), no gene assigned.
- proton [extracellular space] + Riboflavin [extracellular space] → proton [cytosol] + Riboflavin [cytosol]. riboflavin transport in via proton symport, encoded by g.689.peg.4697.
- Riboflavin [extracellular space] ⇌ Riboflavin [cytosol]. Postulated Transport Reaction, encoded by 290402.41."2220.peg or 290402.41.5169.peg or 290402.41.5254".peg. MetaNetX MNXR104033.
- Phosphoenolpyruvate [cytosol] + Salicin [extracellular space] → Pyruvate [cytosol] + Salicin 6-phosphate [cytosol]. salicin transport via PEP:Pyr PTS, encoded by g.689.peg.1464 and g.689.peg.919 and (g.689.peg.4021 or g.689.peg.2091 or g.689.peg.4756 or g.689.peg.2267) and (g.689.peg.2267 or g.689.peg.4756 or g.689.peg.2091 or g.689.peg.4021) and (g.689.peg.4756 or g.689.peg.2267 or g.689.peg.4021 or g.689.peg.2091). MetaNetX MNXR55898.
- Phosphoenolpyruvate [cytosol] + D-glucitol [extracellular space] → Pyruvate [cytosol] + D-Sorbitol 6-phosphate [cytosol]. D sorbitol transport via PEPPyr PTS, encoded by g.689.peg.1464 and g.689.peg.2911 and g.689.peg.919 and g.689.peg.2527 and g.689.peg.2040. MetaNetX MNXR4785.
- proton [extracellular space] + L-serine [extracellular space] ⇌ proton [cytosol] + L-serine [cytosol]. L-serine reversible transport via proton symport, encoded by g.689.peg.3990 or g.689.peg.2771 or g.689.peg.4255. MetaNetX MNXR104352.
- ATP [cytosol] + Water [cytosol] + Siroheme [extracellular space] → ADP [cytosol] + proton [cytosol] + hydrogenphosphate [cytosol] + Siroheme [cytosol]. Siroheme transport via ABC system, no gene assigned.
- proton [extracellular space] + sulfate [extracellular space] ⇌ proton [cytosol] + sulfate [cytosol]. sulfate transport in via proton symport, encoded by g.689.peg.4429. MetaNetX MNXR4870.
- ATP [cytosol] + Water [cytosol] + Stachyose [extracellular space] → ADP [cytosol] + proton [cytosol] + hydrogenphosphate [cytosol] + Stachyose [cytosol]. stachyose transport via ABC system (import), no gene assigned.
- proton [extracellular space] + Succinate [extracellular space] ⇌ proton [cytosol] + Succinate [cytosol]. succinate transport via proton symport, no gene assigned. MetaNetX MNXR4949.
- Phosphoenolpyruvate [cytosol] + Sucrose [extracellular space] → Pyruvate [cytosol] + Sucrose 6-phosphate [cytosol]. sucrose transport via PEP:Pyr PTS (EC 2.7.1.69), encoded by (g.689.peg.3007 or g.689.peg.3410 or g.689.peg.4621) and g.689.peg.919 and (g.689.peg.3007 or g.689.peg.4621 or g.689.peg.3410) and g.689.peg.1464. MetaNetX MNXR4963.
- ATP [cytosol] + Water [cytosol] + sulfoacetate [extracellular space] → ADP [cytosol] + proton [cytosol] + hydrogenphosphate [cytosol] + sulfoacetate [cytosol]. sulfoacetate transport via ABC system, encoded by g.689.peg.4045 and (g.689.peg.494 or g.689.peg.4163) and (g.689.peg.4129 or g.689.peg.4804). MetaNetX MNXR4964.
- ATP [cytosol] + Water [cytosol] + sulfate [extracellular space] → ADP [cytosol] + proton [cytosol] + hydrogenphosphate [cytosol] + sulfate [cytosol]. sulfate transport via ABC system (EC 3.6.3.25), encoded by (g.689.peg.3805 or g.689.peg.3256) and g.689.peg.3180 and g.689.peg.3175 and g.689.peg.3397. MetaNetX MNXR4968.
- ATP [cytosol] + Water [cytosol] + Taurine [extracellular space] → ADP [cytosol] + proton [cytosol] + hydrogenphosphate [cytosol] + Taurine [cytosol]. taurine transport via ABC system (EC 3.6.3.36), encoded by ((g.689.peg.494 or g.689.peg.4163) and (g.689.peg.4129 or g.689.peg.4804) and g.689.peg.4045) or (g.689.peg.211 or g.689.peg.4831) or g.689.peg.4309 or g.689.peg.2781 or g.689.peg.2648. MetaNetX MNXR4988.
- ATP [cytosol] + Water [cytosol] + Thiamin [extracellular space] → ADP [cytosol] + proton [cytosol] + hydrogenphosphate [cytosol] + Thiamin [cytosol]. thiamine transport via ABC system, encoded by 290402.41.2156_24.peg or 290402.41.2157_23.peg or 290402.41.959_25.peg or 290402.41.960_24.peg. MetaNetX MNXR5051.
- Phosphoenolpyruvate [cytosol] + Trehalose [extracellular space] → Pyruvate [cytosol] + alpha,alpha-Trehalose 6-phosphate [cytosol]. trehalose transport via PEP:Pyr PTS (EC 2.7.1.69), encoded by g.689.peg.919 and g.689.peg.1218 and g.689.peg.1464 and g.689.peg.1218. MetaNetX MNXR5126.
- ATP [cytosol] + Water [cytosol] + thiosulfate(2-) [extracellular space] → ADP [cytosol] + proton [cytosol] + hydrogenphosphate [cytosol] + thiosulfate(2-) [cytosol]. thiosulfate transport via ABC system (EC 3.6.3.25), encoded by (g.689.peg.3805 or g.689.peg.3256) or g.689.peg.3175. MetaNetX MNXR5156.
- proton [extracellular space] + uracil [extracellular space] ⇌ proton [cytosol] + uracil [cytosol]. uracil transport in via proton symport reversible, encoded by g.689.peg.793. MetaNetX MNXR5294.
- Urea [extracellular space] ⇌ Urea [cytosol]. Urea Transport via Facilitate Diffusion, no gene assigned. MetaNetX MNXR105156.
- ATP [cytosol] + Water [cytosol] + L-valine [extracellular space] → ADP [cytosol] + proton [cytosol] + hydrogenphosphate [cytosol] + L-valine [cytosol]. L-valine transport via ABC system, encoded by 290402.41.1820_22.peg or 290402.41.1821_23.peg or 290402.41.1822_26.peg or 290402.41.1823_25.peg or 290402.41.1824_24.peg or 290402.41.2868_24.peg or 290402.41.2869_25.peg or 290402.41.2870_26.peg or 290402.41.2871_23.peg or 290402.41.2872_22.peg or 290402.41.5237_22.peg or 290402.41.5238_23.peg or 290402.41.5239_26.peg or 290402.41.5240_25.peg or 290402.41.5241_24.peg. MetaNetX MNXR5322.
- proton [extracellular space] + L-valine [extracellular space] ⇌ proton [cytosol] + L-valine [cytosol]. L-valine reversible transport via proton symport, encoded by g.689.peg.943. MetaNetX MNXR5323.
- ATP [cytosol] + Water [cytosol] + aldehydo-D-xylose [extracellular space] → ADP [cytosol] + proton [cytosol] + hydrogenphosphate [cytosol] + aldehydo-D-xylose [cytosol]. D-xylose transport via ABC system, encoded by g.689.peg.1272 and g.689.peg.1128 and g.689.peg.1066. MetaNetX MNXR79874.
- aldehydo-D-xylose [extracellular space] ⇌ aldehydo-D-xylose [cytosol]. D-Xylose Reversible Transport, encoded by (g.689.peg.3477 or g.689.peg.3090) or (g.689.peg.564 and unknown gene). MetaNetX MNXR105270.
- ATP [cytosol] + Water [cytosol] + Zinc [extracellular space] → ADP [cytosol] + proton [cytosol] + hydrogenphosphate [cytosol] + Zinc [cytosol]. zinc transport via ABC system (EC 3.6.3.5), encoded by unknown gene and g.689.peg.3261 and (g.689.peg.4558 or g.689.peg.4194 or g.689.peg.4322). MetaNetX MNXR5385.
- L-glutamate [extracellular space] + Sodium [extracellular space] → L-glutamate [cytosol] + Sodium [cytosol]. Major Facilitator (Mfs) Tcdb:2.A.18.6.3, encoded by (g.689.peg.2687 or g.689.peg.387) or (g.689.peg.3171 or g.689.peg.346).
- Chloride [extracellular space] ⇌ Chloride [cytosol]. Major Facilitator(MFS) TCDB:2.A.1.14.6, encoded by g.689.peg.2765. MetaNetX MNXR1218.
- 7-Aminoclonazepam [extracellular space] ⇌ 7-Aminoclonazepam [cytosol]. 7-Aminoclonazepam transport, reversible, hypothetical reaction, no gene assigned.
- 7-Amino Nitrozepam [extracellular space] ⇌ 7-Amino Nitrozepam [cytosol]. 7-Amino Nitrozepam transport, reversible, hypothetical reaction, no gene assigned.
- Chloramphenicol [extracellular space] ⇌ Chloramphenicol [cytosol]. Chloramphenicol transport, reversible, hypothetical reaction, no gene assigned.
- Clonazepam [extracellular space] ⇌ Clonazepam [cytosol]. Clonazepam transport, reversible, hypothetical reaction, no gene assigned.
- 1,4-Dihydroxy-2-naphthoate [extracellular space] ⇌ 1,4-Dihydroxy-2-naphthoate [cytosol]. Transport of 1,4-Dihydroxy-2-naphthoate, hypothetical reaction, no gene assigned.
- Nitrosochloramphenicol [extracellular space] ⇌ Nitrosochloramphenicol [cytosol]. Nitrosochloramphenicol transport, reversible, hypothetical reaction, no gene assigned.
- Nitrazepam, Benzalin, Neozepam [extracellular space] ⇌ Nitrazepam, Benzalin, Neozepam [cytosol]. Nitrazepam transport, reversible, hypothetical reaction, no gene assigned.
- ATP [cytosol] + Cu2+ [extracellular space] + Water [cytosol] → ADP [cytosol] + Cu2+ [cytosol] + proton [cytosol] + hydrogenphosphate [cytosol]. Copper transport via ABC system (EC 3.6.3.4), encoded by g.689.peg.4634. MetaNetX MNXR19990.
- ATP [cytosol] + Cu2+ [cytosol] + Water [cytosol] → ADP [cytosol] + Cu2+ [extracellular space] + proton [cytosol] + hydrogenphosphate [cytosol]. Copper export via ATPase (EC 3.6.3, 3.6.3.4), encoded by g.689.peg.4634. MetaNetX MNXR19990.
- ATP [cytosol] + Water [cytosol] + magnesium [extracellular space] → ADP [cytosol] + proton [cytosol] + magnesium [cytosol] + hydrogenphosphate [cytosol]. magnesium transport via ABC system (EC 3.6.3.2), no gene assigned. MetaNetX MNXR3513.
- magnesium [cytosol] ⇌ magnesium [extracellular space]. magnesium transport in/out via permease (no H+), encoded by g.689.peg.998 or g.689.peg.1846. MetaNetX MNXR3516.
- ATP [cytosol] + Water [cytosol] + D-ribose [cytosol] → ADP [cytosol] + proton [cytosol] + hydrogenphosphate [cytosol] + D-ribose [extracellular space]. D-ribose transport out via ABC system, encoded by g.689.peg.4190 and g.689.peg.4591 and unknown gene and g.689.peg.4712. MetaNetX MNXR69860.
- ATP [cytosol] + Water [cytosol] + D-ribose [extracellular space] → ADP [cytosol] + proton [cytosol] + hydrogenphosphate [cytosol] + D-ribose [cytosol]. D-ribose transport via ABC system (EC 3.6.3.17), encoded by g.689.peg.4190 and g.689.peg.4591 and unknown gene and g.689.peg.4712. MetaNetX MNXR69860.